One subsystem of blankName (saracardoso/Metabolic_Models), a genome-scale metabolic model of Homo sapiens: 104 reactions and 138 genes.

- ADP + H2O -> AMP + H+ + Pi in the cytosol. MAR03998 (EC 3.6.1.5, 3.6.1.6), encoded by ENTPD2 or ENTPD1 or ENTPD3 or CANT1 or ENTPD5 or ENTPD8 or ENTPD4 or ENTPD6. PMID 11278936. Closed in the default model.
- ATP -> cAMP + PPi in the cytosol. MAR04000 (EC 4.6.1.1, 4.6.1.2), encoded by (GUCY1B1 and GUCY1A1) or GUCY2C or ADCY2 or GUCY2F or ADCY7 or ADCY4 or GUCY2D or ADCY3 or ADCY10 or GUCY1A2 or ADCY8 or NPR2 or ADCY9 or ADCY1 or NPR1 or ADCY5 or ADCY6. PMID 10966920, 15659711.
- cAMP + H2O -> AMP + H+ in the cytosol. MAR04014 (EC 3.1.4.17), encoded by PDE4A or PDE8A or PDE6C or PDE4C or PDE10A or PDE8B or PDE4D or PDE1A or PDE1B or PDE11A or PDE6A or PDE6B or IL18BP or PDE5A or PDE6H or PDE3B or PDE1C or PDE6D or PDE9A or PDE7B or PDE3A or PDE4B or PDE6G or PDE2A or PDE7A. PMID 10441464, 11368177, 14604994, 17324123, 3007144. Closed in the default model.
- 2 ADP -> AMP + ATP in the cytosol. MAR04002 (EC 2.7.4.3), encoded by AK2 or AK6 or AK1 or AK7 or AK3 or AK5 or AK9 or AK4 or AK8 or TAF9. PMID 16798851, 1969292, 211388, 6182143, 6244157. Closed in the default model.
- 2 ADP <-> AMP + ATP in the mitochondria. MAR04004 (EC 2.7.4.3), encoded by AK2 or AK6 or AK1 or AK7 or AK3 or AK5 or AK9 or AK4 or AK8 or TAF9. PMID 16798851, 1969292, 211388, 6182143, 6244157.
- AMP + H2O -> adenosine + Pi in the cytosol. MAR04010 (EC 3.1.3.5), encoded by ACP3 or NT5C2 or NT5C1A or NT5C3A or NT5C or NT5E or NT5C3B or RBAK or NT5C1B or NT5M or NT5C1B-RDH14. PMID 1550832. Closed in the default model.
- adenosine + ATP -> ADP + AMP + H+ in the cytosol. MAR04012 (EC 2.7.1.20, 2.7.1.74), encoded by ADK or DCK. PMID 132087, 3030413, 6315069.
- adenosine + H2O -> inosine + NH3 in the cytosol. MAR04481 (EC 3.5.4.4), encoded by ADA2 or ADA. PMID 15016824. Closed in the default model.
- inosine + Pi <-> hypoxanthine + ribose-1-phosphate in the cytosol. MAR04574 (EC 2.4.2.1), encoded by PNP. PMID 2301, 37803.
- IMP + PPi <-> hypoxanthine + PRPP in the cytosol. MAR04418 (EC 2.4.2.8), encoded by HPRT1. PMID 16861950.
- H2O + hypoxanthine + NAD+ -> H+ + NADH + xanthine in the cytosol. MAR04519 (EC 1.17.1.4), encoded by XDH. PMID 2713424, 8248161. Closed in the default model.
- H2O + NAD+ + xanthine -> H+ + NADH + urate in the cytosol. MAR04646 (EC 1.17.1.4), encoded by XDH. PMID 11246119, 12632927. Closed in the default model.
- H2O2 + urate -> alloxan + 2 H+ + urea in the cytosol. MAR06602 (EC 1.11.1.7), encoded by PRDX6 or EPX or PXDN or PXDNL or LPO. PMID 10600166. Closed in the default model.
- H2O + O2 + urate <-> 5-hydroxyisourate + H2O2 in the cytosol. MAR06611 (EC 1.7.3.3), no gene assigned.
- 5-hydroxyisourate + H2O -> allantoin + CO2 in the cytosol. MAR06610, no gene assigned. PMID 8248161, 11342423.
- urate -> H+ + urate radical in the cytosol. RE2591C (EC 2.5.1.18), no gene assigned. PMID 8325534. Closed in the default model.
- H2O + urate radical -> hydroxide + urate in the cytosol. MAR06605, no gene assigned. PMID 8325534. Closed in the default model.
- ascorbate + urate radical -> monodehydroascorbate + urate in the cytosol. MAR06606, no gene assigned. PMID 8325534. Closed in the default model.
- H2O + urate radical -> hydroxyl radical + urate in the cytosol. MAR06607, no gene assigned. Closed in the default model.
- H2O + O2 + xanthine -> H2O2 + urate in the cytosol. MAR04649 (EC 1.17.3.2), encoded by XDH. PMID 16087479, 1643670, 16756494, 18600557, 8343533.
- PRPP + xanthine -> PPi + xanthosine-5-phosphate in the cytosol. MAR04664 (EC 2.4.2.22), encoded by HPRT1.
- ATP + glutamine + H2O + xanthosine-5-phosphate -> AMP + glutamate + GMP + 2 H+ + PPi in the cytosol. MAR04046 (EC 6.3.5.2), encoded by GMPS. PMID 3436958, 6260205, 8089153.
- ADP + GDP <-> ATP + GMP in the cytosol. MAR04020 (EC 2.7.4.8), encoded by GUK1. PMID 8663313.
- GMP + H+ + NADPH -> IMP + NADP+ + NH3 in the cytosol. MAR04419 (EC 1.7.1.7), encoded by GMPR2 or GMPR. PMID 12009299, 12669231. Closed in the default model.
- FAICAR <-> H2O + IMP in the cytosol. MAR04038 (EC 3.5.4.10), encoded by ATIC. PMID 8567683, 9332377.
- H2O + IMP + NAD+ -> H+ + NADH + xanthosine-5-phosphate in the cytosol. MAR04040 (EC 1.1.1.205), encoded by IMPDH1 or IMPDH2. PMID 4371273.
- ATP + NH3 + xanthosine-5-phosphate -> AMP + GMP + H+ + PPi in the cytosol. MAR04453 (EC 6.3.4.1), encoded by GMPS. PMID 6260205, 6698284, 7559506, 7706277, 8089153.
- GMP + H2O -> guanosine + Pi in the cytosol. MAR04449 (EC 3.1.3.5), encoded by ACP3 or NT5C2 or NT5C1A or NT5C3A or NT5C or NT5E or NT5C3B or RBAK or NT5C1B or NT5M or NT5C1B-RDH14. PMID 10899995. Closed in the default model.
- guanosine + Pi <-> guanine + ribose-1-phosphate in the cytosol. MAR04651 (EC 2.4.2.15, 2.4.2.1), encoded by PNP. PMID 2301, 37803.
- GMP + PPi <-> guanine + PRPP in the cytosol. MAR04452 (EC 2.4.2.8), encoded by HPRT1. PMID 15178494, 17081813, 7402756.
- guanine + H2O -> NH3 + xanthine in the cytosol. MAR04518 (EC 3.5.4.3), encoded by GDA. PMID 10348987, 14342518, 16742482, 4821397, 4822729, 950009.
- 2-deoxy-D-ribose-1-phosphate + guanine -> deoxyguanosine + Pi in the cytosol. MAR04603 (EC 2.4.2.1, 2.4.2.4), encoded by TYMP or PNP. PMID 2301, 37803. Closed in the default model.
- ATP + deoxyguanosine -> ADP + dGMP + H+ in the cytosol. MAR04600 (EC 2.7.1.113), encoded by DGUOK. PMID 15748706.
- dGMP + H2O -> deoxyguanosine + Pi in the cytosol. MAR04602 (EC 3.1.3.5), encoded by ACP3 or NT5C2 or NT5C1A or NT5C3A or NT5C or NT5E or NT5C3B or RBAK or NT5C1B or NT5M or NT5C1B-RDH14. PMID 11690631, 17405878, 6284244, 7999131.
- ADP + dGDP <-> ATP + dGMP in the cytosol. MAR05353 (EC 2.7.4.8), encoded by GUK1. PMID 164875, 211390, 3024975, 4307347, 5552394.
- AMP + PPi <-> adenine + PRPP in the cytosol. MAR04085 (EC 2.4.2.7), encoded by APRT. PMID 6778226, 692402.
- 2-deoxy-D-ribose-1-phosphate + adenine -> deoxyadenosine + Pi in the cytosol. MAR04695 (EC 2.4.2.1, 2.4.2.4), encoded by TYMP or PNP. PMID 2301, 37803. Closed in the default model.
- deoxyadenosine + H2O -> deoxyinosine + NH3 in the cytosol. MAR04694 (EC 3.5.4.4), encoded by ADA2 or ADA. PMID 12381379, 4625871, 9388. Closed in the default model.
- 2-deoxy-D-ribose-1-phosphate + hypoxanthine <-> deoxyinosine + Pi in the cytosol. MAR04709 (EC 2.4.2.1, 2.4.2.4), encoded by TYMP or PNP. PMID 2301, 37803.
- adenine + H2O -> hypoxanthine + NH3 in the cytosol. MAR09797, no gene assigned. Closed in the default model.
- H2O + hypoxanthine + O2 -> H2O2 + xanthine in the cytosol. MAR04520 (EC 1.17.3.2), encoded by XDH. PMID 11993848, 1643670, 3010873, 8343533. Closed in the default model.
- glutamine + H2O + PRPP -> 5-phosphoribosylamine + glutamate + PPi in the cytosol. MAR04406 (EC 2.4.2.14), encoded by PPAT. PMID 447621, 8380692.
- 5-phosphoribosylamine + ATP + glycine -> ADP + GAR + H+ + Pi in the cytosol. MAR04799 (EC 6.3.4.13), encoded by GART. PMID 8299947.
- H2O + xanthosine-5-phosphate -> Pi + xanthosine in the cytosol. MAR04705 (EC 3.1.3.5), encoded by ACP3 or NT5C2 or NT5C1A or NT5C3A or NT5C or NT5E or NT5C3B or RBAK or NT5C1B or NT5M or NT5C1B-RDH14. PMID 11690631, 17405878, 6284244, 7999131.
- Pi + xanthosine -> ribose-1-phosphate + xanthine in the cytosol. MAR04663 (EC 2.4.2.1), encoded by PNP. PMID 2301, 37803. Closed in the default model.
- aspartate + GTP + IMP -> adenylosuccinate + GDP + 2 H+ + Pi in the cytosol. MAR04042 (EC 6.3.4.4), encoded by ADSS2 or ADSS1. PMID 1592113.
- AMP + fumarate <-> adenylosuccinate in the cytosol. MAR04412 (EC 4.3.2.2), encoded by TNRC6B or ADSL. PMID 1872474.
- H2O + IMP -> inosine + Pi in the cytosol. MAR04417 (EC 3.1.3.5), encoded by ACP3 or NT5C2 or NT5C1A or NT5C3A or NT5C or NT5E or NT5C3B or RBAK or NT5C1B or NT5M or NT5C1B-RDH14. PMID 11690631, 7999131. Closed in the default model.
- ATP + inosine -> ADP + H+ + IMP in the cytosol. Insosine Kinase, no gene assigned. Closed in the default model.
- adenosine + GTP -> AMP + GDP + H+ in the cytosol. Adenosine Kinase, no gene assigned. PMID 16816105, 17403938. Closed in the default model.
- adenosine + dGTP -> AMP + dGDP + H+ in the cytosol. Adenosine Kinase, no gene assigned. PMID 16816105, 17403938. Closed in the default model.
- dGDP + H+ + PEP -> dGTP + pyruvate in the cytosol. MAR04573 (EC 2.7.1.40), encoded by PKM or PKLR. PMID 1009117, 7154942. Closed in the default model.
- ADP + dGTP -> ATP + dGDP in the cytosol. MAR04570 (EC 2.7.4.6), encoded by NME1-NME2 or NME3 or NME4 or NME5 or NME7 or NME6 or NME1 or NME2. PMID 11768308, 2546816, 2832402. Closed in the default model.
- AMP + H2O -> adenosine + Pi in the extracellular. MAR04081 (EC 3.1.3.5), encoded by ACP3 or NT5C2 or NT5C1A or NT5C3A or NT5C or NT5E or NT5C3B or RBAK or NT5C1B or NT5M or NT5C1B-RDH14. PMID 1550832. Closed in the default model.
- adenosine + H2O -> inosine + NH3 in the extracellular. MAR04482 (EC 3.5.4.4), encoded by ADA2 or ADA. PMID 15016824. Closed in the default model.
- AMP + H2O -> adenosine + Pi in the mitochondria. MAR04082 (EC 3.1.3.5), encoded by ACP3 or NT5C2 or NT5C1A or NT5C3A or NT5C or NT5E or NT5C3B or RBAK or NT5C1B or NT5M or NT5C1B-RDH14. PMID 1550832. Closed in the default model.
- GTP -> cGMP + PPi in the cytosol. MAR04022 (EC 4.6.1.1, 4.6.1.2), encoded by (GUCY1B1 and GUCY1A1) or GUCY2C or ADCY2 or GUCY2F or ADCY7 or ADCY4 or GUCY2D or ADCY3 or ADCY10 or GUCY1A2 or ADCY8 or NPR2 or ADCY9 or ADCY1 or NPR1 or ADCY5 or ADCY6. PMID 11952099.
- cGMP + H2O -> GMP + H+ in the cytosol. MAR04048 (EC 3.1.4.17, 3.1.4.35), encoded by PDE4A or PDE8A or PDE6C or PDE4C or PDE10A or PDE8B or PDE4D or PDE1A or PDE1B or PDE11A or PDE6A or PDE6B or IL18BP or PDE5A or PDE6H or PDE3B or PDE1C or PDE6D or PDE9A or PDE7B or PDE3A or PDE4B or PDE6G or PDE2A or PDE7A. PMID 14604994. Closed in the default model.
- AMP + H2O -> IMP + NH3 in the cytosol. MAR04080 (EC 3.5.4.17, 3.5.4.6), encoded by AMPD2 or AMPD1 or AMPD3. PMID 12482028, 7034783. Closed in the default model.
- AMP + PPi <-> adenine + PRPP in the extracellular. MAR04086 (EC 2.4.2.7), encoded by APRT. PMID 6778226, 692402.
- GDP + H2O -> GMP + H+ + Pi in the extracellular. MAR04134 (EC 3.6.1.5, 3.6.1.6, 3.6.1.42), encoded by ENTPD2 or ENTPD1 or ENTPD3 or CANT1 or ENTPD5 or ENTPD8 or ENTPD4 or ENTPD6. PMID 8529670.
- GMP + H2O -> guanosine + Pi in the extracellular. MAR04450 (EC 3.1.3.5), encoded by ACP3 or NT5C2 or NT5C1A or NT5C3A or NT5C or NT5E or NT5C3B or RBAK or NT5C1B or NT5M or NT5C1B-RDH14. PMID 10899995.
- ADP + GDP <-> ATP + GMP in the mitochondria. MAR04135 (EC 2.7.4.8), encoded by GUK1. PMID 8663313.
- ADP + GMP + H+ -> ATP + guanosine in the mitochondria. MAR04451 (EC 2.7.1.73), no gene assigned.
- GTP + H2O -> GMP + H+ + PPi in the cytosol. MAR04168 (EC 3.6.1.19, 3.6.1.8), encoded by ITPA. PMID 11278832, 4310599.
- GDP + H+ + PEP -> GTP + pyruvate in the cytosol. MAR04171 (EC 2.7.1.40), encoded by PKM or PKLR. PMID 1009117, 7154942. Closed in the default model.
- H2O + ITP -> H+ + IDP + Pi in the extracellular. MAR04290 (EC 3.6.1.5), encoded by ENTPD1 or ENTPD3 or ENTPD8. PMID 15652174, 16752921, 17095758. Closed in the default model.
- glucose + ITP -> glucose-6-phosphate + H+ + IDP in the cytosol. MAR04486 (EC 2.7.1.1), encoded by HKDC1 or HK1 or HK2 or HK3. PMID 16906315, 7061426, 7150652, 8717435. Closed in the default model.
- fructose + ITP -> fructose-6-phosphate + H+ + IDP in the cytosol. MAR04488 (EC 2.7.1.1), encoded by HKDC1 or HK1 or HK2 or HK3. PMID 16906315, 7061426, 7150652, 8717435. Closed in the default model.
- ITP + mannose -> H+ + IDP + mannose-6-phosphate in the cytosol. MAR04492 (EC 2.7.1.1), encoded by HKDC1 or HK1 or HK2 or HK3. PMID 16906315, 7061426, 7150652, 8717435. Closed in the default model.
- glucosamine + ITP -> glucosamine-6-phosphate + H+ + IDP in the cytosol. MAR04495 (EC 2.7.1.1), encoded by HKDC1 or HK1 or HK2 or HK3. PMID 16906315, 7061426, 7150652, 8717435. Closed in the default model.
- ATP + thioredoxin -> dATP + H2O + oxidized thioredoxin in the cytosol. MAR04611 (EC 1.17.4.1), encoded by (RRM2B and TXN2 and RRM1 and RRM2) or (RRM2B and TXN and RRM1 and RRM2). PMID 6121703, 8074691.
- dATP + glucose -> dADP + glucose-6-phosphate + H+ in the cytosol. MAR04487 (EC 2.7.1.1), encoded by HKDC1 or HK1 or HK2 or HK3. PMID 16906315, 7061426, 7150652, 8717435. Closed in the default model.
- dADP + H+ + PEP -> dATP + pyruvate in the cytosol. MAR04421 (EC 2.7.1.40), encoded by PKM or PKLR. PMID 1009117, 7154942. Closed in the default model.
- dATP + fructose -> dADP + fructose-6-phosphate + H+ in the cytosol. MAR04489 (EC 2.7.1.1), encoded by HKDC1 or HK1 or HK2 or HK3. PMID 16906315, 7061426, 7150652, 8717435. Closed in the default model.
- ADP + dADP <-> ATP + dAMP in the cytosol. MAR04480 (EC 2.7.4.11, 2.7.4.3), encoded by AK2 or ACADVL or AK6 or ACOX3 or AK1 or ACADM or AK7 or AK3 or ACAD8 or AK5 or AK9 or AK4 or AK8 or ACAD9. PMID 11768308.
- dAMP + H2O -> deoxyadenosine + Pi in the cytosol. MAR04632 (EC 3.1.3.5), encoded by ACP3 or NT5C2 or NT5C1A or NT5C3A or NT5C or NT5E or NT5C3B or RBAK or NT5C1B or NT5M or NT5C1B-RDH14. PMID 11690631, 17405878, 6284244, 7999131. Closed in the default model.
- dATP + mannose -> dADP + H+ + mannose-6-phosphate in the cytosol. MAR04493 (EC 2.7.1.1), encoded by HKDC1 or HK1 or HK2 or HK3. PMID 16906315, 7061426, 7150652, 8717435. Closed in the default model.
- dATP + glucosamine -> dADP + glucosamine-6-phosphate + H+ in the cytosol. MAR04496 (EC 2.7.1.1), encoded by HKDC1 or HK1 or HK2 or HK3. PMID 16906315, 7061426, 7150652, 8717435.
- ADP + dATP -> ATP + dADP in the cytosol. MAR04044 (EC 2.7.4.6), encoded by NME1-NME2 or NME3 or NME4 or NME5 or NME7 or NME6 or NME1 or NME2. PMID 11768308. Closed in the default model.
- ADP + thioredoxin -> dADP + H2O + oxidized thioredoxin in the cytosol. MAR04612 (EC 1.17.4.1), encoded by (RRM2B and TXN2 and RRM1 and RRM2) or (RRM2B and TXN and RRM1 and RRM2). PMID 6121703, 8074691.
- GTP + thioredoxin -> dGTP + H2O + oxidized thioredoxin in the cytosol. MAR04614 (EC 1.17.4.1), encoded by (RRM2B and TXN2 and RRM1 and RRM2) or (RRM2B and TXN and RRM1 and RRM2). PMID 6121703, 8074691.
- GDP + thioredoxin -> dGDP + H2O + oxidized thioredoxin in the cytosol. MAR04615 (EC 1.17.4.1), encoded by (RRM2B and TXN2 and RRM1 and RRM2) or (RRM2B and TXN and RRM1 and RRM2). PMID 6121703, 8074691.
- CTP + thioredoxin -> dCTP + H2O + oxidized thioredoxin in the cytosol. MAR04617 (EC 1.17.4.1), encoded by (RRM2B and TXN2 and RRM1 and RRM2) or (RRM2B and TXN and RRM1 and RRM2). PMID 6121703, 8074691.
- thioredoxin + UTP -> dUTP + H2O + oxidized thioredoxin in the cytosol. MAR04618 (EC 1.17.4.1), encoded by (RRM2B and TXN2 and RRM1 and RRM2) or (RRM2B and TXN and RRM1 and RRM2). PMID 6121703, 8074691.
- CDP + thioredoxin -> dCDP + H2O + oxidized thioredoxin in the cytosol. MAR04619 (EC 1.17.4.1), encoded by (RRM2B and TXN2 and RRM1 and RRM2) or (RRM2B and TXN and RRM1 and RRM2). PMID 6121703, 8074691.
- thioredoxin + UDP -> dUDP + H2O + oxidized thioredoxin in the cytosol. MAR04621 (EC 1.17.4.1), encoded by (RRM2B and TXN2 and RRM1 and RRM2) or (RRM2B and TXN and RRM1 and RRM2). PMID 6121703, 8074691.
- 5-phosphoribosyl-4-carboxy-5-aminoimidazole + H+ <-> AIR + CO2 in the cytosol. MAR04804 (EC 4.1.1.21), encoded by PAICS. PMID 4772278.
- ATP + glutamine + H2O + N-formyl-GAR -> 5-phosphoribosylformylglycinamidine + ADP + glutamate + H+ + Pi in the cytosol. MAR04808 (EC 6.3.5.3), encoded by PFAS. PMID 6722784.
- 5-phosphoribosylformylglycinamidine + ATP -> ADP + AIR + 2 H+ + Pi in the cytosol. MAR04802 (EC 6.3.3.1), encoded by GART. PMID 4084560.
- 5-phosphoribosyl-4-carboxy-5-aminoimidazole + aspartate + ATP -> ADP + H+ + Pi + SAICAR in the cytosol. MAR04810 (EC 6.3.2.6), encoded by PAICS. PMID 17224163.
- AICAR + fumarate <-> SAICAR in the cytosol. MAR04812 (EC 4.3.2.2), encoded by TNRC6B or ADSL. PMID 1872474.
- 10-formyl-THF + AICAR <-> FAICAR + THF in the cytosol. MAR04814 (EC 2.1.2.3), encoded by ATIC. PMID 11381136.
- GTP + uridine -> GDP + H+ + UMP in the cytosol. MAR05301 (EC 2.7.1.48), encoded by UCK1 or UCK2 or UCKL1. Closed in the default model.
- H2O2 + urate <-> alloxan + 2 H+ + urea in the extracellular. MAR06603 (EC 1.11.1.7), encoded by PRDX6 or EPX or PXDN or PXDNL or LPO. PMID 10600166.
- ADP-ribose + H2O -> AMP + 2 H+ + ribose-5-phosphate in the cytosol. MAR07144 (EC 3.6.1.13, 3.6.1.53), encoded by TRPM2 or NUDT5 or ADPRM or NUDT9. Closed in the default model.
- H2O + hypoxanthine + O2 -> H2O2 + xanthine in the peroxisome. MAR08755 (EC 1.17.3.2), encoded by XDH. Closed in the default model.
- H2O + NAD+ + xanthine -> H+ + NADH + urate in the peroxisome. MAR04648 (EC 1.17.1.4), encoded by XDH. PMID 11246119, 12632927. Closed in the default model.
- H2O + O2 + xanthine -> H2O2 + urate in the peroxisome. MAR04650 (EC 1.17.3.2), encoded by XDH. PMID 16087479, 1643670, 16756494, 18600557, 8343533. Closed in the default model.
- ADP + GTP -> ATP + GDP in the cytosol. MAR04016 (EC 2.7.4.6), encoded by NME1-NME2 or NME3 or NME4 or NME5 or NME7 or NME6 or NME1 or NME2. PMID 11768308. Closed in the default model.
- ADP + GTP -> ATP + GDP in the mitochondria. MAR04018 (EC 2.7.4.6), encoded by NME1-NME2 or NME3 or NME4 or NME5 or NME7 or NME6 or NME1 or NME2. PMID 11768308. Closed in the default model.
- ADP + ITP -> ATP + IDP in the cytosol. MAR04291 (EC 2.7.4.6), encoded by NME1-NME2 or NME3 or NME4 or NME5 or NME7 or NME6 or NME1 or NME2. PMID 11768308. Closed in the default model.
- ADP + dATP -> ATP + dADP in the mitochondria. MAR04420 (EC 2.7.4.6), encoded by NME1-NME2 or NME3 or NME4 or NME5 or NME7 or NME6 or NME1 or NME2. PMID 11768308. Closed in the default model.
- ADP + dGTP -> ATP + dGDP in the mitochondria. MAR04572 (EC 2.7.4.6), encoded by NME1-NME2 or NME3 or NME4 or NME5 or NME7 or NME6 or NME1 or NME2. PMID 11768308, 2546816, 2832402. Closed in the default model.

Subsystem: Purine metabolism